One subsystem of Model Exported from COBRA Toolbox (jensenlab/BacterAI), a genome-scale metabolic model of an organism or community that the file does not name: 8 reactions and 9 genes.
The model file names no subsystems; reactions are grouped by the subsystem or pathway that their identifiers have in BiGG, VMH, KEGG or MetaCyc, so a group may be only a fragment of its pathway.

1. D-Ribose 1,5-phosphomutase, EC 5.4.2.7
   Ribose 1-phosphate ⇌ ribose-5-phosphate  (cytosol)
   Genes: SMU_1233

2. ATP:D-ribose-5-phosphate pyrophosphotransferase, EC 2.7.6.1
   ATP + ribose-5-phosphate → AMP + H+ + PRPP  (cytosol)
   Genes: SMU_1050 and SMU_23

3. D-Ribose-5-phosphate ketol-isomerase, EC 5.3.1.6
   D-Ribulose5-phosphate ⇌ ribose-5-phosphate  (cytosol)
   Genes: SMU_1234 or SMU_2142

4. Sedoheptulose-7-phosphate:D-glyceraldehyde-3-phosphate, EC 2.2.1.1
   Glyceraldehyde3-phosphate + Sedoheptulose7-phosphate ⇌ ribose-5-phosphate + D-Xylulose5-phosphate  (cytosol)
   Genes: SMU_291

5. D-Ribulose-5-phosphate 3-epimerase, EC 5.1.3.1
   D-Xylulose5-phosphate ⇌ D-Ribulose5-phosphate  (cytosol)
   Genes: SMU_352

6. 2-Deoxy-D-ribose-5-phosphate acetaldehyde-lyase, EC 4.1.2.4
   deoxyribose-5-phosphate ⇌ Acetaldehyde + Glyceraldehyde3-phosphate  (cytosol)
   Genes: SMU_1123

7. Sedoheptulose-7-phosphate:D-glyceraldehyde-3-phosphate, EC 2.2.1.2
   D-fructose-6-phosphate + D-Erythrose4-phosphate ⇌ Glyceraldehyde3-phosphate + Sedoheptulose7-phosphate  (cytosol)
   Genes: SMU_494

8. 2-Deoxy-D-ribose 1-phosphate 1,5-phosphomutase, EC 5.4.2.7
   deoxyribose-5-phosphate ⇌ deoxyribose-1-phosphate  (cytosol)
   Genes: SMU_1233

Subsystem: Pentose phosphate pathway